EMBL GEMs Algibacter alginicilyticus HZ22: Alanine and Aspartate Metabolism
Organism: Algibacter alginicilyticus HZ22
6 reactions and 8 genes.
The model file names no subsystems; reactions are grouped by the subsystem or pathway that their identifiers have in BiGG, VMH, KEGG or MetaCyc, so a group may be only a fragment of its pathway.

reaction | equation | compartment | EC | gene rule | PMID
Alanine racemase | L-Alanine <-> D-Alanine | cytosol | 5.1.1.1 | WP_054728148.1 | -
D-Amino acid dehydrogenase | D-Alanine + FAD + H2O -> FADH2 + Ammonium + Pyruvate | cytosol | 1.4.99.1 | WP_054727336.1 | -
L-alanine transaminase | 2-Oxoglutarate + L-Alanine <-> L-Glutamate + Pyruvate | cytosol | 2.6.1.2 | WP_054730030.1 | -
Aspartate transaminase | 2-Oxoglutarate + L-Aspartate <-> L-Glutamate + Oxaloacetate | cytosol | 2.6.1.1 | WP_054726659.1 or WP_054727092.1 or WP_054727332.1 or WP_054730030.1 | -
L-asparaginase | L-Asparagine + H2O -> L-Aspartate + Ammonium | cytosol | 3.5.1.38 | WP_054727028.1 or WP_082379234.1 | -
L-asparaginase | L-Asparagine + H2O -> L-Aspartate + Ammonium | periplasm | 3.5.1.38 | WP_054727028.1 | -

Genes: WP_054728148.1, WP_054730030.1, WP_054727028.1, WP_082379234.1, WP_054726659.1, WP_054727092.1, WP_054727332.1, WP_054727336.1